One subsystem of AGORA2 Bacteroides finegoldii DSM 17565, a genome-scale metabolic model of Bacteroides finegoldii DSM 17565, version 2.01: 862 reactions (part 4 of 4).

651. beta-glucuronidase reaction product export pravastatin, periplasmatic
   pravastatin [cytosol] => pravastatin [periplasm]

652. pravastatin diffusion extracellular to periplasm
   pravastatin [extracellular space] <=> pravastatin [periplasm]

653. Pyridoxamine diffusion extracellular to periplasm
   Pyridoxamine [extracellular space] <=> Pyridoxamine [periplasm]

654. Transport of Pyridoxamine via Diffusion, periplasmatic
   Pyridoxamine [periplasm] <=> Pyridoxamine [cytosol]

655. Pyridoxine diffusion extracellular to periplasm
   Pyridoxine [extracellular space] <=> Pyridoxine [periplasm]

656. Transport of Pyridoxine via Diffusion, periplasmatic
   Pyridoxine [periplasm] <=> Pyridoxine [cytosol]

657. Pyridoxal diffusion extracellular to periplasm
   Pyridoxal [extracellular space] <=> Pyridoxal [periplasm]

658. Transport of Pyridoxal , periplasmatic
   Pyridoxal [periplasm] <=> Pyridoxal [cytosol]

659. Lactam N-Glucuronide Of R406 diffusion extracellular to periplasm
   Lactam N-Glucuronide Of R406 [extracellular space] <=> Lactam N-Glucuronide Of R406 [periplasm]

660. Glucuronate transport in via proton symport Lactam N-Glucuronide Of R406, periplasmatic
   H+ [periplasm] + Lactam N-Glucuronide Of R406 [periplasm] => H+ [cytosol] + Lactam N-Glucuronide Of R406 [cytosol]

661. beta-glucuronidase reaction product export R406, periplasmatic
   R406 [cytosol] => R406 [periplasm]

662. R406 diffusion extracellular to periplasm
   R406 [extracellular space] <=> R406 [periplasm]

663. Glucuronide R529 diffusion extracellular to periplasm
   Glucuronide R529 [extracellular space] <=> Glucuronide R529 [periplasm]

664. Glucuronate transport in via proton symport Glucuronide R529, periplasmatic
   H+ [periplasm] + Glucuronide R529 [periplasm] => H+ [cytosol] + Glucuronide R529 [cytosol]

665. beta-glucuronidase reaction product export R529, periplasmatic
   R529 [cytosol] => R529 [periplasm]

666. R529 diffusion extracellular to periplasm
   R529 [extracellular space] <=> R529 [periplasm]

667. R788 (Fostamatinib) diffusion extracellular to periplasm
   R788 (Fostamatinib) [extracellular space] <=> R788 (Fostamatinib) [periplasm]

668. Raffinose diffusion extracellular to periplasm
   Raffinose [extracellular space] <=> Raffinose [periplasm]

669. raffinose transport via ABC system (import), periplasmatic
   ATP [cytosol] + H2O [cytosol] + Raffinose [periplasm] => ADP [cytosol] + H+ [cytosol] + phosphate [cytosol] + Raffinose [cytosol]

670. beta-glucuronidase reaction product export regorafenib, periplasmatic
   Regorafenib [cytosol] => Regorafenib [periplasm]

671. Regorafenib diffusion extracellular to periplasm
   Regorafenib [extracellular space] <=> Regorafenib [periplasm]

672. Repaglinide Acyl-Beta-D-Glucuronide diffusion extracellular to periplasm
   Repaglinide Acyl-Beta-D-Glucuronide [extracellular space] <=> Repaglinide Acyl-Beta-D-Glucuronide [periplasm]

673. Glucuronate transport in via proton symport Repaglinide Acyl-Beta-D-Glucuronide, periplasmatic
   H+ [periplasm] + Repaglinide Acyl-Beta-D-Glucuronide [periplasm] => H+ [cytosol] + Repaglinide Acyl-Beta-D-Glucuronide [cytosol]

674. beta-glucuronidase reaction product export Repaglinide, periplasmatic
   Repaglinide [cytosol] => Repaglinide [periplasm]

675. Repaglinide diffusion extracellular to periplasm
   Repaglinide [extracellular space] <=> Repaglinide [periplasm]

676. L-Rhamnose diffusion extracellular to periplasm
   L-Rhamnose [extracellular space] <=> L-Rhamnose [periplasm]

677. L-rhamnose transport via proton symport, periplasmatic
   H+ [periplasm] + L-Rhamnose [periplasm] <=> H+ [cytosol] + L-Rhamnose [cytosol]

678. SKF 104557 Carbamyl Glucuronide diffusion extracellular to periplasm
   SKF 104557 Carbamyl Glucuronide [extracellular space] <=> SKF 104557 Carbamyl Glucuronide [periplasm]

679. Glucuronate transport in via proton symport SKF 104557 Carbamyl Glucuronide, periplasmatic
   H+ [periplasm] + SKF 104557 Carbamyl Glucuronide [periplasm] => H+ [cytosol] + SKF 104557 Carbamyl Glucuronide [cytosol]

680. beta-glucuronidase reaction product export SKF 104557  (N-Despropyl Ropinirole), periplasmatic
   SKF 104557 (N-Despropyl Ropinirole) [cytosol] => SKF 104557 (N-Despropyl Ropinirole) [periplasm]

681. SKF 104557  (N-Despropyl Ropinirole) diffusion extracellular to periplasm
   SKF 104557 (N-Despropyl Ropinirole) [extracellular space] <=> SKF 104557 (N-Despropyl Ropinirole) [periplasm]

682. SKF 96990 Glucuronide diffusion extracellular to periplasm
   SKF 96990 Glucuronide [extracellular space] <=> SKF 96990 Glucuronide [periplasm]

683. Glucuronate transport in via proton symport SKF 96990 Glucuronide, periplasmatic
   H+ [periplasm] + SKF 96990 Glucuronide [periplasm] => H+ [cytosol] + SKF 96990 Glucuronide [cytosol]

684. beta-glucuronidase reaction product export SKF 96990, periplasmatic
   SKF 96990 [cytosol] => SKF 96990 [periplasm]

685. SKF 96990 diffusion extracellular to periplasm
   SKF 96990 [extracellular space] <=> SKF 96990 [periplasm]

686. SKF 89124 Glucuronide diffusion extracellular to periplasm
   SKF 89124 Glucuronide [extracellular space] <=> SKF 89124 Glucuronide [periplasm]

687. Glucuronate transport in via proton symport SKF 89124 Glucuronide, periplasmatic
   H+ [periplasm] + SKF 89124 Glucuronide [periplasm] => H+ [cytosol] + SKF 89124 Glucuronide [cytosol]

688. beta-glucuronidase reaction product export Hydroxy Ropinirole, periplasmatic
   Hydroxy Ropinirole [cytosol] => Hydroxy Ropinirole [periplasm]

689. Hydroxy Ropinirole diffusion extracellular to periplasm
   Hydroxy Ropinirole [extracellular space] <=> Hydroxy Ropinirole [periplasm]

690. rosuvastatin-glucuronide diffusion extracellular to periplasm
   rosuvastatin-glucuronide [extracellular space] <=> rosuvastatin-glucuronide [periplasm]

691. Glucuronate transport in via proton symport rosuvastatin-glucuronide, periplasmatic
   H+ [periplasm] + rosuvastatin-glucuronide [periplasm] => H+ [cytosol] + rosuvastatin-glucuronide [cytosol]

692. beta-glucuronidase reaction product export rosuvastatin, periplasmatic
   rosuvastatin [cytosol] => rosuvastatin [periplasm]

693. rosuvastatin diffusion extracellular to periplasm
   rosuvastatin [extracellular space] <=> rosuvastatin [periplasm]

694. R-6-Hydroxywarfarin Glucuronate diffusion extracellular to periplasm
   R-6-Hydroxywarfarin Glucuronate [extracellular space] <=> R-6-Hydroxywarfarin Glucuronate [periplasm]

695. Glucuronate transport in via proton symport R-6-Hydroxywarfarin Glucuronate, periplasmatic
   R-6-Hydroxywarfarin Glucuronate [periplasm] + H+ [periplasm] => R-6-Hydroxywarfarin Glucuronate [cytosol] + H+ [cytosol]

696. beta-glucuronidase reaction product export R-6-Hydroxywarfarin, periplasmatic
   R-6-Hydroxywarfarin [cytosol] => R-6-Hydroxywarfarin [periplasm]

697. R-6-Hydroxywarfarin diffusion extracellular to periplasm
   R-6-Hydroxywarfarin [extracellular space] <=> R-6-Hydroxywarfarin [periplasm]

698. R-7-Hydroxy Warfarin Glucuronate diffusion extracellular to periplasm
   R-7-Hydroxy Warfarin Glucuronate [extracellular space] <=> R-7-Hydroxy Warfarin Glucuronate [periplasm]

699. Glucuronate transport in via proton symport R-7-Hydroxy Warfarin Glucuronate, periplasmatic
   R-7-Hydroxy Warfarin Glucuronate [periplasm] + H+ [periplasm] => R-7-Hydroxy Warfarin Glucuronate [cytosol] + H+ [cytosol]

700. beta-glucuronidase reaction product export R-7-Hydroxywarfarin, periplasmatic
   R-7-Hydroxywarfarin [cytosol] => R-7-Hydroxywarfarin [periplasm]

701. R-7-Hydroxywarfarin diffusion extracellular to periplasm
   R-7-Hydroxywarfarin [extracellular space] <=> R-7-Hydroxywarfarin [periplasm]

702. R-8-Hydroxywarfarin Glucuronate diffusion extracellular to periplasm
   R-8-Hydroxywarfarin Glucuronate [extracellular space] <=> R-8-Hydroxywarfarin Glucuronate [periplasm]

703. Glucuronate transport in via proton symport R-8-Hydroxywarfarin Glucuronate, periplasmatic
   R-8-Hydroxywarfarin Glucuronate [periplasm] + H+ [periplasm] => R-8-Hydroxywarfarin Glucuronate [cytosol] + H+ [cytosol]

704. beta-glucuronidase reaction product export R-8-Hydroxywarfarin, periplasmatic
   R-8-Hydroxywarfarin [cytosol] => R-8-Hydroxywarfarin [periplasm]

705. R-8-Hydroxywarfarin diffusion extracellular to periplasm
   R-8-Hydroxywarfarin [extracellular space] <=> R-8-Hydroxywarfarin [periplasm]

706. Salicin diffusion extracellular to periplasm
   Salicin [extracellular space] <=> Salicin [periplasm]

707. salicin transport via PEP:Pyr PTS, periplasmatic
   Phosphoenolpyruvate [cytosol] + Salicin [periplasm] => Pyruvate [cytosol] + Salicin 6-phosphate [cytosol]

708. beta-glucuronidase reaction product export Sb-611855 (Intermediate Of M3), periplasmatic
   Sb-611855 (Intermediate Of M3) [cytosol] => Sb-611855 (Intermediate Of M3) [periplasm]

709. Sb-611855 (Intermediate Of M3) diffusion extracellular to periplasm
   Sb-611855 (Intermediate Of M3) [extracellular space] <=> Sb-611855 (Intermediate Of M3) [periplasm]

710. beta-glucuronidase reaction product export Sb_Y (Intermediate Of M4), periplasmatic
   Sb_Y (Intermediate Of M4) [cytosol] => Sb_Y (Intermediate Of M4) [periplasm]

711. Sb_Y (Intermediate Of M4) diffusion extracellular to periplasm
   Sb_Y (Intermediate Of M4) [extracellular space] <=> Sb_Y (Intermediate Of M4) [periplasm]

712. SCH 488128 diffusion extracellular to periplasm
   SCH 488128 [extracellular space] <=> SCH 488128 [periplasm]

713. Glucuronate transport in via proton symport SCH 488128, periplasmatic
   H+ [periplasm] + SCH 488128 [periplasm] => H+ [cytosol] + SCH 488128 [cytosol]

714. SCH 57871 Glucuronide diffusion extracellular to periplasm
   SCH 57871 Glucuronide [extracellular space] <=> SCH 57871 Glucuronide [periplasm]

715. Glucuronate transport in via proton symport SCH 57871 Glucuronide, periplasmatic
   H+ [periplasm] + SCH 57871 Glucuronide [periplasm] => H+ [cytosol] + SCH 57871 Glucuronide [cytosol]

716. beta-glucuronidase reaction product export SCH 57871, periplasmatic
   SCH 57871 [cytosol] => SCH 57871 [periplasm]

717. SCH 57871 diffusion extracellular to periplasm
   SCH 57871 [extracellular space] <=> SCH 57871 [periplasm]

718. Nw 1689 Acyl Glucuronide diffusion extracellular to periplasm
   Nw 1689 Acyl Glucuronide [extracellular space] <=> Nw 1689 Acyl Glucuronide [periplasm]

719. Glucuronate transport in via proton symport Nw 1689 Acyl Glucuronide, periplasmatic
   H+ [periplasm] + Nw 1689 Acyl Glucuronide [periplasm] => H+ [cytosol] + Nw 1689 Acyl Glucuronide [cytosol]

720. beta-glucuronidase reaction product export Nw 1689 (N-Dealkylated Safinamide), periplasmatic
   Nw 1689 (N-Dealkylated Safinamide) [cytosol] => Nw 1689 (N-Dealkylated Safinamide) [periplasm]

721. Nw 1689 (N-Dealkylated Safinamide) diffusion extracellular to periplasm
   Nw 1689 (N-Dealkylated Safinamide) [extracellular space] <=> Nw 1689 (N-Dealkylated Safinamide) [periplasm]

722. Sulfathiazole Glucuronide diffusion extracellular to periplasm
   Sulfathiazole Glucuronide [extracellular space] <=> Sulfathiazole Glucuronide [periplasm]

723. Glucuronate transport in via proton symport Sulfathiazole Glucuronide, periplasmatic
   H+ [periplasm] + Sulfathiazole Glucuronide [periplasm] => H+ [cytosol] + Sulfathiazole Glucuronide [cytosol]

724. beta-glucuronidase reaction product export Sulfathiazole, periplasmatic
   Sulfathiazole [cytosol] => Sulfathiazole [periplasm]

725. Sulfathiazole diffusion extracellular to periplasm
   Sulfathiazole [extracellular space] <=> Sulfathiazole [periplasm]

726. simvastatin-acyl-glucuronide diffusion extracellular to periplasm
   simvastatin-acyl-glucuronide [extracellular space] <=> simvastatin-acyl-glucuronide [periplasm]

727. Glucuronate transport in via proton symport simvastatin-acyl-glucuronide, periplasmatic
   H+ [periplasm] + simvastatin-acyl-glucuronide [periplasm] => H+ [cytosol] + simvastatin-acyl-glucuronide [cytosol]

728. 2-Sulfamoylacetylphenol Glucuronide diffusion extracellular to periplasm
   2-Sulfamoylacetylphenol Glucuronide [extracellular space] <=> 2-Sulfamoylacetylphenol Glucuronide [periplasm]

729. Glucuronate transport in via proton symport 2-Sulfamoylacetylphenol Glucuronide, periplasmatic
   H+ [periplasm] + 2-Sulfamoylacetylphenol Glucuronide [periplasm] => H+ [cytosol] + 2-Sulfamoylacetylphenol Glucuronide [cytosol]

730. beta-glucuronidase reaction product export 2-Sulfamoylacetylphenol, periplasmatic
   2-Sulfamoylacetylphenol [cytosol] => 2-Sulfamoylacetylphenol [periplasm]

731. 2-Sulfamoylacetylphenol diffusion extracellular to periplasm
   2-Sulfamoylacetylphenol [extracellular space] <=> 2-Sulfamoylacetylphenol [periplasm]

732. beta-glucuronidase reaction product export simvastatin dihydroxy acid form, periplasmatic
   simvastatin dihydroxy acid form [cytosol] => simvastatin dihydroxy acid form [periplasm]

733. simvastatin dihydroxy acid form diffusion extracellular to periplasm
   simvastatin dihydroxy acid form [extracellular space] <=> simvastatin dihydroxy acid form [periplasm]

734. SN38 glucuronide diffusion extracellular to periplasm
   SN38 glucuronide [extracellular space] <=> SN38 glucuronide [periplasm]

735. Glucuronate transport in via proton symport SN38 glucuronide, periplasmatic
   H+ [periplasm] + SN38 glucuronide [periplasm] => H+ [cytosol] + SN38 glucuronide [cytosol]

736. beta-glucuronidase reaction product export SN-38 (active metabolite of irinotecan), periplasmatic
   SN-38 [cytosol] => SN-38 [periplasm]

737. SN-38 diffusion extracellular to periplasm
   SN-38 [extracellular space] <=> SN-38 [periplasm]

738. sulfate diffusion extracellular to periplasm
   sulfate [extracellular space] <=> sulfate [periplasm]

739. sulfate transport in via proton symport, periplasmatic
   H+ [periplasm] + sulfate [periplasm] <=> H+ [cytosol] + sulfate [cytosol]

740. Spermidine diffusion extracellular to periplasm
   Spermidine [extracellular space] <=> Spermidine [periplasm]

741. spermidine transport via ABC system, periplasmatic, EC 3.6.3.31
   ATP [cytosol] + H2O [cytosol] + Spermidine [periplasm] => ADP [cytosol] + H+ [cytosol] + phosphate [cytosol] + Spermidine [cytosol]

742. Sulfinpyrazone Glucuronide diffusion extracellular to periplasm
   Sulfinpyrazone Glucuronide [extracellular space] <=> Sulfinpyrazone Glucuronide [periplasm]

743. Glucuronate transport in via proton symport Sulfinpyrazone Glucuronide, periplasmatic
   H+ [periplasm] + Sulfinpyrazone Glucuronide [periplasm] => H+ [cytosol] + Sulfinpyrazone Glucuronide [cytosol]

744. Sulfinpyrazone Sulfone Glucuronide diffusion extracellular to periplasm
   Sulfinpyrazone Sulfone Glucuronide [extracellular space] <=> Sulfinpyrazone Sulfone Glucuronide [periplasm]

745. Glucuronate transport in via proton symport Sulfinpyrazone Sulfone Glucuronide, periplasmatic
   H+ [periplasm] + Sulfinpyrazone Sulfone Glucuronide [periplasm] => H+ [cytosol] + Sulfinpyrazone Sulfone Glucuronide [cytosol]

746. beta-glucuronidase reaction product export Sulfinpyrazone Sulfone, periplasmatic
   Sulfinpyrazone Sulfone [cytosol] => Sulfinpyrazone Sulfone [periplasm]

747. Sulfinpyrazone Sulfone diffusion extracellular to periplasm
   Sulfinpyrazone Sulfone [extracellular space] <=> Sulfinpyrazone Sulfone [periplasm]

748. beta-glucuronidase reaction product export Sulfinpyrazone, periplasmatic
   Sulfinpyrazone [cytosol] => Sulfinpyrazone [periplasm]

749. Sulfinpyrazone diffusion extracellular to periplasm
   Sulfinpyrazone [extracellular space] <=> Sulfinpyrazone [periplasm]

750. Sorivudine diffusion extracellular to periplasm
   Sorivudine [extracellular space] <=> Sorivudine [periplasm]

751. Sorivudine transport in via proton symport, periplasmatic
   H+ [periplasm] + Sorivudine [periplasm] => H+ [cytosol] + Sorivudine [cytosol]

752. Sitagliptin M3 (Ether Glucuronide Conjugate Of A Hydroxylated Derivative) diffusion extracellular to periplasm
   Sitagliptin M3 (Ether Glucuronide Conjugate Of A Hydroxylated Derivative) [extracellular space] <=> Sitagliptin M3 (Ether Glucuronide Conjugate Of A Hydroxylated Derivative) [periplasm]

753. Glucuronate transport in via proton symport Sitagliptin M3 (Ether Glucuronide Conjugate Of A Hydroxylated Derivative), periplasm... <Preview truncated at 128 characters>
   H+ [periplasm] + Sitagliptin M3 (Ether Glucuronide Conjugate Of A Hydroxylated Derivative) [periplasm] => H+ [cytosol] + Sitagliptin M3 (Ether Glucuronide Conjugate Of A Hydroxylated Derivative) [cytosol]

754. Sitagliptin M4 (N-Carbomyl Glucuronide Conjugate) diffusion extracellular to periplasm
   Sitagliptin M4 (N-Carbomyl Glucuronide Conjugate) [extracellular space] <=> Sitagliptin M4 (N-Carbomyl Glucuronide Conjugate) [periplasm]

755. Glucuronate transport in via proton symport Sitagliptin M4 (N-Carbomyl Glucuronide Conjugate), periplasmatic
   H+ [periplasm] + Sitagliptin M4 (N-Carbomyl Glucuronide Conjugate) [periplasm] => H+ [cytosol] + Sitagliptin M4 (N-Carbomyl Glucuronide Conjugate) [cytosol]

756. beta-glucuronidase reaction product export Sitagliptin, periplasmatic
   Sitagliptin [cytosol] => Sitagliptin [periplasm]

757. Sitagliptin diffusion extracellular to periplasm
   Sitagliptin [extracellular space] <=> Sitagliptin [periplasm]

758. Stachyose diffusion extracellular to periplasm
   Stachyose [extracellular space] <=> Stachyose [periplasm]

759. stachyose transport via ABC system (import), periplasmatic
   ATP [cytosol] + H2O [cytosol] + Stachyose [periplasm] => ADP [cytosol] + H+ [cytosol] + phosphate [cytosol] + Stachyose [cytosol]

760. Succinate diffusion extracellular to periplasm
   Succinate [extracellular space] <=> Succinate [periplasm]

761. succinate transport via proton symport, periplasmatic
   H+ [periplasm] + Succinate [periplasm] <=> H+ [cytosol] + Succinate [cytosol]

762. Sucrose diffusion extracellular to periplasm
   Sucrose [extracellular space] <=> Sucrose [periplasm]

763. sucrose transport in via proton symport, periplasmatic
   H+ [periplasm] + Sucrose [periplasm] => H+ [cytosol] + Sucrose [cytosol]

764. S-4-Hydroxywarfarin Glucuronate diffusion extracellular to periplasm
   S-4-Hydroxywarfarin Glucuronate [extracellular space] <=> S-4-Hydroxywarfarin Glucuronate [periplasm]

765. Glucuronate transport in via proton symport S-4-Hydroxywarfarin Glucuronate, periplasmatic
   S-4-Hydroxywarfarin Glucuronate [periplasm] + H+ [periplasm] => S-4-Hydroxywarfarin Glucuronate [cytosol] + H+ [cytosol]

766. beta-glucuronidase reaction product export S-4-Hydroxywarfarin, periplasmatic
   S-4-Hydroxywarfarin [cytosol] => S-4-Hydroxywarfarin [periplasm]

767. S-4-Hydroxywarfarin diffusion extracellular to periplasm
   S-4-Hydroxywarfarin [extracellular space] <=> S-4-Hydroxywarfarin [periplasm]

768. S-6-Hydroxywarfarin Glucuronate diffusion extracellular to periplasm
   S-6-Hydroxywarfarin Glucuronate [extracellular space] <=> S-6-Hydroxywarfarin Glucuronate [periplasm]

769. Glucuronate transport in via proton symport S-6-Hydroxywarfarin Glucuronate, periplasmatic
   S-6-Hydroxywarfarin Glucuronate [periplasm] + H+ [periplasm] => S-6-Hydroxywarfarin Glucuronate [cytosol] + H+ [cytosol]

770. beta-glucuronidase reaction product export S-6-Hydroxywarfarin, periplasmatic
   S-6-Hydroxywarfarin [cytosol] => S-6-Hydroxywarfarin [periplasm]

771. S-6-Hydroxywarfarin diffusion extracellular to periplasm
   S-6-Hydroxywarfarin [extracellular space] <=> S-6-Hydroxywarfarin [periplasm]

772. N-(2-Methyl-3-Chlorophenyl)-Anthranilic Acid diffusion extracellular to periplasm
   N-(2-Methyl-3-Chlorophenyl)-Anthranilic Acid [extracellular space] <=> N-(2-Methyl-3-Chlorophenyl)-Anthranilic Acid [periplasm]

773. Glucuronate transport in via proton symport N-(2-Methyl-3-Chlorophenyl)-Anthranilic Acid, periplasmatic
   H+ [periplasm] + N-(2-Methyl-3-Chlorophenyl)-Anthranilic Acid [periplasm] => H+ [cytosol] + N-(2-Methyl-3-Chlorophenyl)-Anthranilic Acid [cytosol]

774. Taurine diffusion extracellular to periplasm
   Taurine [extracellular space] <=> Taurine [periplasm]

775. Taurocholate diffusion extracellular to periplasm
   taurocholate [extracellular space] <=> taurocholate [periplasm]

776. taurochenodeoxycholate diffusion extracellular to periplasm
   taurochenodeoxycholate [extracellular space] <=> taurochenodeoxycholate [periplasm]

777. Troglitazone Glucuronide diffusion extracellular to periplasm
   Troglitazone Glucuronide [extracellular space] <=> Troglitazone Glucuronide [periplasm]

778. Glucuronate transport in via proton symport Troglitazone Glucuronide, periplasmatic
   H+ [periplasm] + Troglitazone Glucuronide [periplasm] => H+ [cytosol] + Troglitazone Glucuronide [cytosol]

779. beta-glucuronidase reaction product export Troglitazone, periplasmatic
   Troglitazone [cytosol] => Troglitazone [periplasm]

780. Troglitazone diffusion extracellular to periplasm
   Troglitazone [extracellular space] <=> Troglitazone [periplasm]

781. beta-glucuronidase reaction product export thiomethyl-sulphoxide-conjugate-acetaminophen, periplasmatic
   thiomethyl-sulphoxide-conjugate-acetaminophen [cytosol] => thiomethyl-sulphoxide-conjugate-acetaminophen [periplasm]

782. thiomethyl-sulphoxide-conjugate-acetaminophen diffusion extracellular to periplasm
   thiomethyl-sulphoxide-conjugate-acetaminophen [extracellular space] <=> thiomethyl-sulphoxide-conjugate-acetaminophen [periplasm]

783. Thymidine diffusion extracellular to periplasm
   Thymidine [extracellular space] <=> Thymidine [periplasm]

784. Thymidine Transport in via Proton Symport Reversible, periplasmatic
   H+ [periplasm] + Thymidine [periplasm] <=> H+ [cytosol] + Thymidine [cytosol]

785. beta-glucuronidase reaction product export Tolfenamic Acid 1A, periplasmatic
   Tolfenamic Acid 1A [cytosol] => Tolfenamic Acid 1A [periplasm]

786. Tolfenamic Acid 1A diffusion extracellular to periplasm
   Tolfenamic Acid 1A [extracellular space] <=> Tolfenamic Acid 1A [periplasm]

787. beta-glucuronidase reaction product export Tolfenamic Acid 1B, periplasmatic
   Tolfenamic Acid 1B [cytosol] => Tolfenamic Acid 1B [periplasm]

788. Tolfenamic Acid 1B diffusion extracellular to periplasm
   Tolfenamic Acid 1B [extracellular space] <=> Tolfenamic Acid 1B [periplasm]

789. beta-glucuronidase reaction product export Tolfenamic Acid 1X, periplasmatic
   Tolfenamic Acid 1X [cytosol] => Tolfenamic Acid 1X [periplasm]

790. Tolfenamic Acid 1X diffusion extracellular to periplasm
   Tolfenamic Acid 1X [extracellular space] <=> Tolfenamic Acid 1X [periplasm]

791. beta-glucuronidase reaction product export Tolfenamic Acid 2A, periplasmatic
   Tolfenamic Acid 2A [cytosol] => Tolfenamic Acid 2A [periplasm]

792. Tolfenamic Acid 2A diffusion extracellular to periplasm
   Tolfenamic Acid 2A [extracellular space] <=> Tolfenamic Acid 2A [periplasm]

793. beta-glucuronidase reaction product export Tolfenamic Acid 2, periplasmatic
   Tolfenamic Acid 2 [cytosol] => Tolfenamic Acid 2 [periplasm]

794. Tolfenamic Acid 2 diffusion extracellular to periplasm
   Tolfenamic Acid 2 [extracellular space] <=> Tolfenamic Acid 2 [periplasm]

795. beta-glucuronidase reaction product export Tolfenamic Acid 3, periplasmatic
   Tolfenamic Acid 3 [cytosol] => Tolfenamic Acid 3 [periplasm]

796. Tolfenamic Acid 3 diffusion extracellular to periplasm
   Tolfenamic Acid 3 [extracellular space] <=> Tolfenamic Acid 3 [periplasm]

797. beta-glucuronidase reaction product export Tolfenamic Acid 4, periplasmatic
   Tolfenamic Acid 4 [cytosol] => Tolfenamic Acid 4 [periplasm]

798. Tolfenamic Acid 4 diffusion extracellular to periplasm
   Tolfenamic Acid 4 [extracellular space] <=> Tolfenamic Acid 4 [periplasm]

799. N-(2-Hydroxymethyl-3-Chlorophenyl)-Anthranilic Acid  diffusion extracellular to periplasm
   N-(2-Hydroxymethyl-3-Chlorophenyl)-Anthranilic Acid [extracellular space] <=> N-(2-Hydroxymethyl-3-Chlorophenyl)-Anthranilic Acid [periplasm]

800. Glucuronate transport in via proton symport N-(2-Hydroxymethyl-3-Chlorophenyl)-Anthranilic Acid, periplasmatic
   H+ [periplasm] + N-(2-Hydroxymethyl-3-Chlorophenyl)-Anthranilic Acid [periplasm] => H+ [cytosol] + N-(2-Hydroxymethyl-3-Chlorophenyl)-Anthranilic Acid [cytosol]

801. N-(2-Hydroxymethyl-3-Chloro-4-Hydroxyphenyl)-Anthranilic Acid  diffusion extracellular to periplasm
   N-(2-Hydroxymethyl-3-Chloro-4-Hydroxyphenyl)-Anthranilic Acid [extracellular space] <=> N-(2-Hydroxymethyl-3-Chloro-4-Hydroxyphenyl)-Anthranilic Acid [periplasm]

802. Glucuronate transport in via proton symport N-(2-Hydroxymethyl-3-Chloro-4-Hydroxyphenyl)-Anthranilic Acid, periplasmatic
   H+ [periplasm] + N-(2-Hydroxymethyl-3-Chloro-4-Hydroxyphenyl)-Anthranilic Acid [periplasm] => H+ [cytosol] + N-(2-Hydroxymethyl-3-Chloro-4-Hydroxyphenyl)-Anthranilic Acid [cytosol]

803. N-(2-Formyl-3-Chlorophenyl) Anthranilic Acid  diffusion extracellular to periplasm
   N-(2-Formyl-3-Chlorophenyl) Anthranilic Acid [extracellular space] <=> N-(2-Formyl-3-Chlorophenyl) Anthranilic Acid [periplasm]

804. Glucuronate transport in via proton symport N-(2-Formyl-3-Chlorophenyl) Anthranilic Acid, periplasmatic
   H+ [periplasm] + N-(2-Formyl-3-Chlorophenyl) Anthranilic Acid [periplasm] => H+ [cytosol] + N-(2-Formyl-3-Chlorophenyl) Anthranilic Acid [cytosol]

805. Tolfenamic Acid M4A diffusion extracellular to periplasm
   Tolfenamic Acid M4A [extracellular space] <=> Tolfenamic Acid M4A [periplasm]

806. Glucuronate transport in via proton symport Tolfenamic Acid M4A, periplasmatic
   H+ [periplasm] + Tolfenamic Acid M4A [periplasm] => H+ [cytosol] + Tolfenamic Acid M4A [cytosol]

807. N-(2-Methyl-3- Chloro-4-Hydroxyphenyl)-Anthranilic Acid  diffusion extracellular to periplasm
   N-(2-Methyl-3- Chloro-4-Hydroxyphenyl)-Anthranilic Acid [extracellular space] <=> N-(2-Methyl-3- Chloro-4-Hydroxyphenyl)-Anthranilic Acid [periplasm]

808. Glucuronate transport in via proton symport N-(2-Methyl-3- Chloro-4-Hydroxyphenyl)-Anthranilic Acid, periplasmatic
   H+ [periplasm] + N-(2-Methyl-3- Chloro-4-Hydroxyphenyl)-Anthranilic Acid [periplasm] => H+ [cytosol] + N-(2-Methyl-3- Chloro-4-Hydroxyphenyl)-Anthranilic Acid [cytosol]

809. Tolfenamic Acid M5A diffusion extracellular to periplasm
   Tolfenamic Acid M5A [extracellular space] <=> Tolfenamic Acid M5A [periplasm]

810. Glucuronate transport in via proton symport Tolfenamic Acid M5A, periplasmatic
   H+ [periplasm] + Tolfenamic Acid M5A [periplasm] => H+ [cytosol] + Tolfenamic Acid M5A [cytosol]

811. Tolfenamic Acid M5B diffusion extracellular to periplasm
   Tolfenamic Acid M5B [extracellular space] <=> Tolfenamic Acid M5B [periplasm]

812. Glucuronate transport in via proton symport Tolfenamic Acid M5B, periplasmatic
   H+ [periplasm] + Tolfenamic Acid M5B [periplasm] => H+ [cytosol] + Tolfenamic Acid M5B [cytosol]

813. N-(2-Methyl-3-Chloro-5-Hydroxyphenyl)-Anthranilic Acid  diffusion extracellular to periplasm
   N-(2-Methyl-3-Chloro-5-Hydroxyphenyl)-Anthranilic Acid [extracellular space] <=> N-(2-Methyl-3-Chloro-5-Hydroxyphenyl)-Anthranilic Acid [periplasm]

814. Glucuronate transport in via proton symport N-(2-Methyl-3-Chloro-5-Hydroxyphenyl)-Anthranilic Acid, periplasmatic
   H+ [periplasm] + N-(2-Methyl-3-Chloro-5-Hydroxyphenyl)-Anthranilic Acid [periplasm] => H+ [cytosol] + N-(2-Methyl-3-Chloro-5-Hydroxyphenyl)-Anthranilic Acid [cytosol]

815. beta-glucuronidase reaction product export N-(2-Methyl-3-Chloro-5-Hydroxyphenyl)-Anthranilic Acid, periplasmatic
   N-(2-Methyl-3-Chloro-5-Hydroxyphenyl)-Anthranilic Acid [cytosol] => N-(2-Methyl-3-Chloro-5-Hydroxyphenyl)-Anthranilic Acid [periplasm]

816. N-(2-Carboxy-3-Chlorophenyl)-Anthranilic Acid  diffusion extracellular to periplasm
   N-(2-Carboxy-3-Chlorophenyl)-Anthranilic Acid [extracellular space] <=> N-(2-Carboxy-3-Chlorophenyl)-Anthranilic Acid [periplasm]

817. Glucuronate transport in via proton symport N-(2-Carboxy-3-Chlorophenyl)-Anthranilic Acid, periplasmatic
   H+ [periplasm] + N-(2-Carboxy-3-Chlorophenyl)-Anthranilic Acid [periplasm] => H+ [cytosol] + N-(2-Carboxy-3-Chlorophenyl)-Anthranilic Acid [cytosol]

818. N-(2-Methyl-3-Chloro-4-Metoxyphenyl)-Anthranilic Acid  diffusion extracellular to periplasm
   N-(2-Methyl-3-Chloro-4-Metoxyphenyl)-Anthranilic Acid [extracellular space] <=> N-(2-Methyl-3-Chloro-4-Metoxyphenyl)-Anthranilic Acid [periplasm]

819. Glucuronate transport in via proton symport N-(2-Methyl-3-Chloro-4-Metoxyphenyl)-Anthranilic Acid, periplasmatic
   H+ [periplasm] + N-(2-Methyl-3-Chloro-4-Metoxyphenyl)-Anthranilic Acid [periplasm] => H+ [cytosol] + N-(2-Methyl-3-Chloro-4-Metoxyphenyl)-Anthranilic Acid [cytosol]

820. beta-glucuronidase reaction product export Tolfenamic Acid, periplasmatic
   Tolfenamic Acid [cytosol] => Tolfenamic Acid [periplasm]

821. Tolfenamic Acid diffusion extracellular to periplasm
   Tolfenamic Acid [extracellular space] <=> Tolfenamic Acid [periplasm]

822. Telmisartan Glucuronide diffusion extracellular to periplasm
   Telmisartan Glucuronide [extracellular space] <=> Telmisartan Glucuronide [periplasm]

823. Glucuronate transport in via proton symport Telmisartan Glucuronide, periplasmatic
   H+ [periplasm] + Telmisartan Glucuronide [periplasm] => H+ [cytosol] + Telmisartan Glucuronide [cytosol]

824. beta-glucuronidase reaction product export Telmisartan, periplasmatic
   Telmisartan [cytosol] => Telmisartan [periplasm]

825. Telmisartan diffusion extracellular to periplasm
   Telmisartan [extracellular space] <=> Telmisartan [periplasm]

826. beta-glucuronidase reaction product export thiomethyl-conjugate-acetaminophen, periplasmatic
   thiomethyl-conjugate-acetaminophen [cytosol] => thiomethyl-conjugate-acetaminophen [periplasm]

827. thiomethyl-conjugate-acetaminophen diffusion extracellular to periplasm
   thiomethyl-conjugate-acetaminophen [extracellular space] <=> thiomethyl-conjugate-acetaminophen [periplasm]

828. Tolcapone N-Acetyl Amino Glucuronide diffusion extracellular to periplasm
   Tolcapone N-Acetyl Amino Glucuronide [extracellular space] <=> Tolcapone N-Acetyl Amino Glucuronide [periplasm]

829. Glucuronate transport in via proton symport Tolcapone N-Acetyl Amino Glucuronide, periplasmatic
   H+ [periplasm] + Tolcapone N-Acetyl Amino Glucuronide [periplasm] => H+ [cytosol] + Tolcapone N-Acetyl Amino Glucuronide [cytosol]

830. beta-glucuronidase reaction product export Tolcapone N-Acetyl Amino Metabolite, periplasmatic
   Tolcapone N-Acetyl Amino Metabolite [cytosol] => Tolcapone N-Acetyl Amino Metabolite [periplasm]

831. Tolcapone N-Acetyl Amino Metabolite diffusion extracellular to periplasm
   Tolcapone N-Acetyl Amino Metabolite [extracellular space] <=> Tolcapone N-Acetyl Amino Metabolite [periplasm]

832. Tolcapone Amine Glucuronide diffusion extracellular to periplasm
   Tolcapone Amine Glucuronide [extracellular space] <=> Tolcapone Amine Glucuronide [periplasm]

833. Glucuronate transport in via proton symport Tolcapone Amine Glucuronide, periplasmatic
   H+ [periplasm] + Tolcapone Amine Glucuronide [periplasm] => H+ [cytosol] + Tolcapone Amine Glucuronide [cytosol]

834. beta-glucuronidase reaction product export Tolcapone Amine Derivative, periplasmatic
   Tolcapone Amine Derivative [cytosol] => Tolcapone Amine Derivative [periplasm]

835. Tolcapone Amine Derivative diffusion extracellular to periplasm
   Tolcapone Amine Derivative [extracellular space] <=> Tolcapone Amine Derivative [periplasm]

836. Tolcapone 3-Beta-D-Glucuronide diffusion extracellular to periplasm
   Tolcapone 3-Beta-D-Glucuronide [extracellular space] <=> Tolcapone 3-Beta-D-Glucuronide [periplasm]

837. Glucuronate transport in via proton symport Tolcapone 3-Beta-D-Glucuronide, periplasmatic
   H+ [periplasm] + Tolcapone 3-Beta-D-Glucuronide [periplasm] => H+ [cytosol] + Tolcapone 3-Beta-D-Glucuronide [cytosol]

838. beta-glucuronidase reaction product export Tolcapone?Ñ?è, periplasmatic
   Tolcapone [cytosol] => Tolcapone [periplasm]

839. Tolcapone?Ñ?è diffusion extracellular to periplasm
   Tolcapone [extracellular space] <=> Tolcapone [periplasm]

840. beta-glucuronidase reaction product export Tempol Hydroxylamine, periplasmatic
   Tempol Hydroxylamine [cytosol] => Tempol Hydroxylamine [periplasm]

841. Tempol Hydroxylamine diffusion extracellular to periplasm
   Tempol Hydroxylamine [extracellular space] <=> Tempol Hydroxylamine [periplasm]

842. Tempol 1-O-Glucuronide And 4-O-Glucoside diffusion extracellular to periplasm
   Tempol 1-O-Glucuronide And 4-O-Glucoside [extracellular space] <=> Tempol 1-O-Glucuronide And 4-O-Glucoside [periplasm]

843. Glucuronate transport in via proton symport Tempol 1-O-Glucuronide And 4-O-Glucoside, periplasmatic
   H+ [periplasm] + Tempol 1-O-Glucuronide And 4-O-Glucoside [periplasm] => H+ [cytosol] + Tempol 1-O-Glucuronide And 4-O-Glucoside [cytosol]

844. Tempol 4-O-Glucuronide diffusion extracellular to periplasm
   Tempol 4-O-Glucuronide [extracellular space] <=> Tempol 4-O-Glucuronide [periplasm]

845. Glucuronate transport in via proton symport Tempol 4-O-Glucuronide, periplasmatic
   H+ [periplasm] + Tempol 4-O-Glucuronide [periplasm] => H+ [cytosol] + Tempol 4-O-Glucuronide [cytosol]

846. beta-glucuronidase reaction product export Tempol 4-O-Glucoside, periplasmatic
   Tempol 4-O-Glucoside [cytosol] => Tempol 4-O-Glucoside [periplasm]

847. Tempol 4-O-Glucoside diffusion extracellular to periplasm
   Tempol 4-O-Glucoside [extracellular space] <=> Tempol 4-O-Glucoside [periplasm]

848. thiomethyl-sulphoxide-acetaminophen-glucuronide diffusion extracellular to periplasm
   thiomethyl-sulphoxide-acetaminophen-glucuronide [extracellular space] <=> thiomethyl-sulphoxide-acetaminophen-glucuronide [periplasm]

849. Glucuronate transport in via proton symport thiomethyl-sulphoxide-acetaminophen-glucuronide, periplasmatic
   H+ [periplasm] + thiomethyl-sulphoxide-acetaminophen-glucuronide [periplasm] => H+ [cytosol] + thiomethyl-sulphoxide-acetaminophen-glucuronide [cytosol]

850. Urea diffusion extracellular to periplasm
   Urea [extracellular space] <=> Urea [periplasm]

851. Urea Transport via Facilitate Diffusion, periplasmatic
   Urea [periplasm] <=> Urea [cytosol]

852. Uridine diffusion extracellular to periplasm
   Uridine [extracellular space] <=> Uridine [periplasm]

853. Uridine Transport in via Proton Symport Reversible, periplasmatic
   H+ [periplasm] + Uridine [periplasm] <=> H+ [cytosol] + Uridine [cytosol]

854. L-valine diffusion extracellular to periplasm
   L-valine [extracellular space] <=> L-valine [periplasm]

855. L-valine reversible transport via proton symport, periplasmatic
   H+ [periplasm] + L-valine [periplasm] <=> H+ [cytosol] + L-valine [cytosol]

856. Xanthine diffusion extracellular to periplasm
   Xanthine [extracellular space] <=> Xanthine [periplasm]

857. xanthine transport in via proton symport, periplasmatic
   H+ [periplasm] + Xanthine [periplasm] => H+ [cytosol] + Xanthine [cytosol]

858. aldehydo-D-xylose diffusion extracellular to periplasm
   aldehydo-D-xylose [extracellular space] <=> aldehydo-D-xylose [periplasm]

859. D-xylose transport via ABC system, periplasmatic
   ATP [cytosol] + H2O [cytosol] + aldehydo-D-xylose [periplasm] => ADP [cytosol] + H+ [cytosol] + phosphate [cytosol] + aldehydo-D-xylose [cytosol]

860. D-Xylose Reversible Transport, periplasmatic
   aldehydo-D-xylose [periplasm] <=> aldehydo-D-xylose [cytosol]

861. Zinc diffusion extracellular to periplasm
   Zinc [extracellular space] <=> Zinc [periplasm]

862. zinc transport via ABC system, periplasmatic, EC 3.6.3.5
   ATP [cytosol] + H2O [cytosol] + Zinc [periplasm] => ADP [cytosol] + H+ [cytosol] + phosphate [cytosol] + Zinc [cytosol]

Subsystem: Transport, periplasmatic